Metabolic pathways - Pseudomonas fakonensis (part 4 of 8)
KEGG pathway pfak01100
Organism: Pseudomonas fakonensis (Prokaryotes > Bacteria > other Gammaproteobacteria > Pseudomonas)
Derived from the reference map by orthology, which does not show that the pathway is active here.

## Proline biosynthesis, glutamate => proline (module M00015, complete in this genome)
1) L-Glutamate <=> L-Glutamyl 5-phosphate. ATP + L-Glutamate <=> ADP + L-Glutamyl 5-phosphate (R00239, EC 2.7.2.11). Catalysed by glutamate 5-kinase: proB (KSS94_23225).
2) L-Glutamyl 5-phosphate <=> L-Glutamate 5-semialdehyde. L-Glutamate 5-semialdehyde + Orthophosphate + NADP+ <=> L-Glutamyl 5-phosphate + NADPH + H+ (R03313, EC 1.2.1.41). Catalysed by glutamate-5-semialdehyde dehydrogenase: KSS94_03165.
3) L-Glutamate 5-semialdehyde <=> (S)-1-Pyrroline-5-carboxylate. L-Glutamate 5-semialdehyde <=> (S)-1-Pyrroline-5-carboxylate + H2O (R03314). Non-enzymatic.
4) (S)-1-Pyrroline-5-carboxylate <=> L-Proline. L-Proline + NADP+ <=> (S)-1-Pyrroline-5-carboxylate + NADPH + H+ (R01251, EC 1.5.1.2). Catalysed by pyrroline-5-carboxylate reductase: KSS94_14375, KSS94_25415.

## UDP-Glc biosynthesis, Glc => UDP-Glc (module M00549, complete in this genome)
1) alpha-D-Glucose <=> alpha-D-Glucose 6-phosphate. ATP + alpha-D-Glucose <=> ADP + alpha-D-Glucose 6-phosphate (R01786, EC 2.7.1.2). Catalysed by glucokinase: KSS94_21675.
2) alpha-D-Glucose 6-phosphate <=> D-Glucose 1-phosphate. D-Glucose 1-phosphate <=> alpha-D-Glucose 6-phosphate (R00959, EC 5.4.2.2). Catalysed by phosphoglucomutase: pgm (KSS94_12705); phosphomannomutase / phosphoglucomutase: KSS94_26515.
3) D-Glucose 1-phosphate <=> UDP-glucose. UTP + D-Glucose 1-phosphate <=> Diphosphate + UDP-glucose (R00289, EC 2.7.7.9). Catalysed by UTP--glucose-1-phosphate uridylyltransferase: galU (KSS94_17370).

## Betaine biosynthesis, choline => betaine (module M00555, complete in this genome)
1) Choline <=> Betaine aldehyde. Choline + Acceptor <=> Betaine aldehyde + Reduced acceptor (R01025, EC 1.1.99.1). Catalysed by choline dehydrogenase: betA (KSS94_25185).
2) Betaine aldehyde <=> Betaine. Betaine aldehyde + NAD+ + H2O <=> Betaine + NADH + 2 H+ (R02565, EC 1.2.1.8). Catalysed by betaine-aldehyde dehydrogenase: KSS94_12130, KSS94_23115, betB (KSS94_25180). Alternatively: Betaine aldehyde + NADP+ + H2O <=> Betaine + NADPH + 2 H+ (R02566, EC 1.2.1.8). Catalysed by betaine-aldehyde dehydrogenase: KSS94_12130, KSS94_23115, betB.

## Phosphatidylethanolamine (PE) biosynthesis, PA => PS => PE (module M00093, complete in this genome)
1) Phosphatidate <=> CDP-diacylglycerol. CTP + Phosphatidate <=> Diphosphate + CDP-diacylglycerol (R01799, EC 2.7.7.41). Catalysed by phosphatidate cytidylyltransferase: KSS94_20935, KSS94_23550.
2) CDP-diacylglycerol <=> Phosphatidylserine. CDP-diacylglycerol + L-Serine <=> CMP + Phosphatidylserine (R01800, EC 2.7.8.8). Catalysed by CDP-diacylglycerol---serine O-phosphatidyltransferase: pssA (KSS94_03965).
3) Phosphatidylserine <=> Phosphatidylethanolamine. Phosphatidylserine <=> Phosphatidylethanolamine + CO2 (R02055, EC 4.1.1.65). Catalysed by phosphatidylserine decarboxylase: psd (KSS94_24350).

## Arginine biosynthesis, ornithine => arginine (module M00844, complete in this genome)
1) Carbamoyl phosphate + L-Ornithine <=> L-Citrulline. Carbamoyl phosphate + L-Ornithine <=> Orthophosphate + L-Citrulline (R01398, EC 2.1.3.3). Catalysed by ornithine carbamoyltransferase: argF (KSS94_05840), KSS94_21735.
2) L-Citrulline + L-Aspartate <=> N-(L-Arginino)succinate. ATP + L-Citrulline + L-Aspartate <=> AMP + Diphosphate + N-(L-Arginino)succinate (R01954, EC 6.3.4.5). Catalysed by argininosuccinate synthase: KSS94_05885.
3) N-(L-Arginino)succinate <=> L-Arginine + Fumarate. N-(L-Arginino)succinate <=> Fumarate + L-Arginine (R01086, EC 4.3.2.1). Catalysed by argininosuccinate lyase: argH (KSS94_26115).

## GDP-Man biosynthesis, Fru-6P => GDP-Man (module M01000, complete in this genome)
1) D-Fructose 6-phosphate <=> D-Mannose 6-phosphate. D-Mannose 6-phosphate <=> D-Fructose 6-phosphate (R00772, EC 5.3.1.8). Catalysed by mannose-1-phosphate guanylyltransferase / mannose-6-phosphate isomerase: KSS94_04560.
2) D-Mannose 6-phosphate <=> D-Mannose 1-phosphate (R01818, EC 5.4.2.8). Catalysed by phosphomannomutase / phosphoglucomutase: KSS94_26515.
3) D-Mannose 1-phosphate <=> GDP-mannose. GTP + D-Mannose 1-phosphate <=> Diphosphate + GDP-mannose (R00885, EC 2.7.7.13). Catalysed by mannose-1-phosphate guanylyltransferase / mannose-6-phosphate isomerase: KSS94_04560.

## Cysteine biosynthesis, serine => cysteine (module M00021, complete in this genome)
1) L-Serine <=> O-Acetyl-L-serine. L-Serine + Acetyl-CoA <=> O-Acetyl-L-serine + CoA (R00586, EC 2.3.1.30). Catalysed by serine O-acetyltransferase: KSS94_13595, cysE (KSS94_22345), KSS94_25860.
2) O-Acetyl-L-serine + Hydrogen sulfide <=> L-Cysteine. O-Acetyl-L-serine + Hydrogen sulfide <=> L-Cysteine + Acetate (R00897, EC 2.5.1.47). Catalysed by cysteine synthase: cysK (KSS94_20065).

## Glutathione biosynthesis, glutamate => glutathione (module M00118, complete in this genome)
1) L-Glutamate <=> gamma-L-Glutamyl-L-cysteine. ATP + L-Glutamate + L-Cysteine <=> ADP + Orthophosphate + gamma-L-Glutamyl-L-cysteine (R00894, EC 6.3.2.2). Catalysed by glutamate---cysteine ligase: gshA (KSS94_25780); glutamate---cysteine ligase / carboxylate-amine ligase: KSS94_13705.
2) gamma-L-Glutamyl-L-cysteine <=> Glutathione. ATP + gamma-L-Glutamyl-L-cysteine + Glycine <=> ADP + Orthophosphate + Glutathione (R00497, EC 6.3.2.3). Catalysed by glutathione synthase: gshB (KSS94_24825).

## Proline degradation, proline => glutamate (module M00970, complete in this genome)
1) L-Proline <=> (S)-1-Pyrroline-5-carboxylate. L-Proline + Quinone <=> (S)-1-Pyrroline-5-carboxylate + Hydroquinone (R01253, EC 1.5.5.2). Catalysed by RHH-type transcriptional regulator, proline utilization regulon repressor / proline dehydrogenase / delta 1-pyrroline-5-carboxylate dehydrogenase: putA (KSS94_24520).
2) (S)-1-Pyrroline-5-carboxylate <=> L-Glutamate 5-semialdehyde. L-Glutamate 5-semialdehyde <=> (S)-1-Pyrroline-5-carboxylate + H2O (R03314). Non-enzymatic.
3) L-Glutamate 5-semialdehyde <=> L-Glutamate. L-Glutamate 5-semialdehyde + NADP+ + H2O <=> L-Glutamate + NADPH + H+ (R13148, EC 1.2.1.88). Catalysed by RHH-type transcriptional regulator, proline utilization regulon repressor / proline dehydrogenase / delta 1-pyrroline-5-carboxylate dehydrogenase: putA.

## Cobalamin biosynthesis, anaerobic, uroporphyrinogen III => sirohydrochlorin => cobyrinate a,c-diamide (module M00924, partly present)
1) Uroporphyrinogen III <=> Precorrin 2. Reaction R03194 (cysG, KSS94_26095), as in step 6 of module M00846.
2) Precorrin 2 <=> Sirohydrochlorin. Reaction R03947 (cysG), as in step 7 of module M00846.
3) Sirohydrochlorin <=> Cobalt-sirohydrochlorin. Reaction R05807. No gene is listed for this step.
4) Cobalt-sirohydrochlorin <=> Cobalt-factor III. Cobalt-sirohydrochlorin + S-Adenosyl-L-methionine <=> Cobalt-factor III + S-Adenosyl-L-homocysteine (R05808, EC 2.1.1.151). Catalysed by precorrin-2/cobalt-factor-2 C20-methyltransferase: KSS94_23965.
5) Cobalt-factor III <=> Cobalt-precorrin 4. S-Adenosyl-L-methionine + Cobalt-factor III + Reduced acceptor <=> S-Adenosyl-L-homocysteine + Cobalt-precorrin 4 + Acceptor (R11580, EC 2.1.1.272). Catalysed by cobalt-precorrin 5A hydrolase / cobalt-factor III methyltransferase / precorrin-3B C17-methyltransferase: cobJ (KSS94_23960).
6) Cobalt-precorrin 4 <=> Cobalt-precorrin 5A. Cobalt-precorrin 4 + S-Adenosyl-L-methionine <=> Cobalt-precorrin 5A + S-Adenosyl-L-homocysteine (R05810, EC 2.1.1.271). Catalysed by precorrin-4/cobalt-precorrin-4 C11-methyltransferase: cobM (KSS94_13275).
7) Cobalt-precorrin 5A <=> Cobalt-precorrin 5B. Cobalt-precorrin 5A + H2O <=> Cobalt-precorrin 5B + Acetaldehyde (R07772, EC 3.7.1.12). Catalysed by cobalt-precorrin 5A hydrolase: KSS94_13280; cobalt-precorrin 5A hydrolase / cobalt-factor III methyltransferase / precorrin-3B C17-methyltransferase: cobJ.
8) Cobalt-precorrin 5B <=> Cobalt-precorrin 6. Cobalt-precorrin 5B + S-Adenosyl-L-methionine <=> Cobalt-precorrin 6 + S-Adenosyl-L-homocysteine (R07773, EC 2.1.1.195). Catalysed by cobalt-precorrin-5B (C1)-methyltransferase: KSS94_23985.
9) Cobalt-precorrin 6 <=> Cobalt-dihydro-precorrin 6. Cobalt-precorrin 6 + NADH + H+ <=> Cobalt-dihydro-precorrin 6 + NAD+ (R05812, EC 1.3.1.106). Catalysed by precorrin-6A/cobalt-precorrin-6A reductase: KSS94_23990.
10) Cobalt-dihydro-precorrin 6 <=> Cobalt-precorrin 7. Cobalt-dihydro-precorrin 6 + S-Adenosyl-L-methionine <=> Cobalt-precorrin 7 + S-Adenosyl-L-homocysteine + CO2 (R07774, EC 2.1.1.196). Catalysed by precorrin-6B C5,15-methyltransferase / cobalt-precorrin-6B C5,C15-methyltransferase: cbiE (KSS94_23980).
11) Cobalt-precorrin 7 <=> Cobalt-precorrin 8. Cobalt-precorrin 7 + S-Adenosyl-L-methionine <=> Cobalt-precorrin 8 + S-Adenosyl-L-homocysteine (R07775, EC 2.1.1.289). Catalysed by precorrin-6B C5,15-methyltransferase / cobalt-precorrin-6B C5,C15-methyltransferase: cbiE.
12) Cobalt-precorrin 8 <=> Cobyrinate (R05814, EC 5.4.99.60). Catalysed by precorrin-8X/cobalt-precorrin-8 methylmutase: KSS94_23970.
13) Cobyrinate <=> Cob(II)yrinate a,c diamide. Cobyrinate + 2 L-Glutamine + 2 ATP + 2 H2O <=> Cob(II)yrinate a,c diamide + 2 L-Glutamate + 2 ADP + 2 Orthophosphate (R05815, EC 6.3.5.11). Catalysed by cobyrinic acid a,c-diamide synthase: KSS94_06515.

## Tetrahydrofolate biosynthesis, GTP => THF (module M00126, partly present)
1) GTP <=> Formamidopyrimidine nucleoside triphosphate. Reaction R00428 (folE, KSS94_26915), as in step 1 of module M00988.
2) Formamidopyrimidine nucleoside triphosphate <=> 2,5-Diaminopyrimidine nucleoside triphosphate. Reaction R05046 (folE, KSS94_26915), as in step 2 of module M00988.
3) 2,5-Diaminopyrimidine nucleoside triphosphate <=> 2,5-Diamino-6-(5'-triphosphoryl-3',4'-trihydroxy-2'-oxopentyl)-amino-4-oxopyrimidine. Reaction R05048 (folE, KSS94_26915), as in step 3 of module M00988.
4) 2,5-Diamino-6-(5'-triphosphoryl-3',4'-trihydroxy-2'-oxopentyl)-amino-4-oxopyrimidine <=> 7,8-Dihydroneopterin 3'-triphosphate. Reaction R04639 (folE, KSS94_26915), as in step 4 of module M00988.
5) 7,8-Dihydroneopterin 3'-triphosphate <=> Dihydroneopterin phosphate. Reaction R04638. No gene is listed for this step.
6) Dihydroneopterin phosphate <=> 7,8-Dihydroneopterin. Reaction R04621. No gene is listed for this step.
7) 7,8-Dihydroneopterin <=> 6-(Hydroxymethyl)-7,8-dihydropterin. 7,8-Dihydroneopterin <=> Glycolaldehyde + 6-(Hydroxymethyl)-7,8-dihydropterin (R03504, EC 4.1.2.25). Catalysed by 7,8-dihydroneopterin aldolase/epimerase/oxygenase: folB (KSS94_02255).
8) 6-(Hydroxymethyl)-7,8-dihydropterin <=> 6-Hydroxymethyl-7,8-dihydropterin diphosphate. ATP + 6-(Hydroxymethyl)-7,8-dihydropterin <=> AMP + 6-Hydroxymethyl-7,8-dihydropterin diphosphate (R03503, EC 2.7.6.3). Catalysed by 2-amino-4-hydroxy-6-hydroxymethyldihydropteridine diphosphokinase: folK (KSS94_02260), folK (KSS94_03850).
9) From the product of step 7: 6-(Hydroxymethyl)-7,8-dihydropterin <=> Dihydropteroate. 6-(Hydroxymethyl)-7,8-dihydropterin + 4-Aminobenzoate <=> Dihydropteroate + H2O (R03066, EC 2.5.1.15). Catalysed by dihydropteroate synthase: folP (KSS94_03735).
10) From the product of step 8: 6-Hydroxymethyl-7,8-dihydropterin diphosphate <=> Dihydropteroate. 6-Hydroxymethyl-7,8-dihydropterin diphosphate + 4-Aminobenzoate <=> Diphosphate + Dihydropteroate (R03067, EC 2.5.1.15). Catalysed by dihydropteroate synthase: folP.
11) Dihydropteroate <=> Dihydrofolate. ATP + Dihydropteroate + L-Glutamate <=> ADP + Orthophosphate + Dihydrofolate (R02237, EC 6.3.2.12, 6.3.2.17). Catalysed by dihydrofolate synthase / folylpolyglutamate synthase: folC (KSS94_08005).
12) Dihydrofolate <=> Tetrahydrofolate. Tetrahydrofolate + NAD+ <=> Dihydrofolate + NADH + H+ (R00936, EC 1.5.1.3). Catalysed by dihydrofolate reductase: KSS94_01310; dihydromonapterin reductase / dihydrofolate reductase: folM (KSS94_04305). Alternatively: Tetrahydrofolate + NADP+ <=> Dihydrofolate + NADPH + H+ (R00939, EC 1.5.1.3). Catalysed by dihydrofolate reductase: KSS94_01310; dihydromonapterin reductase / dihydrofolate reductase: folM.

## Cobalamin biosynthesis, aerobic, uroporphyrinogen III => precorrin 2 => cobyrinate a,c-diamide (module M00925, partly present)
1) Uroporphyrinogen III <=> Precorrin 2. Reaction R03194 (cysG, KSS94_26095), as in step 6 of module M00846.
2) Precorrin 2 <=> Precorrin 3A. S-Adenosyl-L-methionine + Precorrin 2 <=> S-Adenosyl-L-homocysteine + Precorrin 3A + H+ (R03948, EC 2.1.1.130). Catalysed by precorrin-2/cobalt-factor-2 C20-methyltransferase: KSS94_23965.
3) Precorrin 3A <=> Precorrin 3B. Precorrin 3A + Oxygen + NADH + H+ <=> Precorrin 3B + NAD+ + H2O (R05217, EC 1.14.13.83). Catalysed by precorrin-3B synthase: cobG (KSS94_23975).
4) Precorrin 3B <=> Precorrin 4. S-Adenosyl-L-methionine + Precorrin 3B <=> S-Adenosyl-L-homocysteine + Precorrin 4 (R05180, EC 2.1.1.131). Catalysed by cobalt-precorrin 5A hydrolase / cobalt-factor III methyltransferase / precorrin-3B C17-methyltransferase: cobJ.
5) Precorrin 4 <=> Precorrin 5. S-Adenosyl-L-methionine + Precorrin 4 <=> S-Adenosyl-L-homocysteine + Precorrin 5 (R05181, EC 2.1.1.133). Catalysed by precorrin-4/cobalt-precorrin-4 C11-methyltransferase: cobM.
6) Precorrin 5 <=> Precorrin 6X. Precorrin 6X + Acetate + S-Adenosyl-L-homocysteine <=> Precorrin 5 + S-Adenosyl-L-methionine + H2O (R05219, EC 2.1.1.152). Catalysed by precorrin-6A synthase: cobF (KSS94_14870).
7) Precorrin 6X <=> Precorrin 6Y. Precorrin 6Y + NADP+ <=> Precorrin 6X + NADPH + H+ (R05150, EC 1.3.1.54). Catalysed by precorrin-6A/cobalt-precorrin-6A reductase: KSS94_23990.
8) Precorrin 6Y <=> Precorrin 8X. 2 S-Adenosyl-L-methionine + Precorrin 6Y <=> 2 S-Adenosyl-L-homocysteine + Precorrin 8X + CO2 (R05149, EC 2.1.1.132). Catalysed by precorrin-6B C5,15-methyltransferase / cobalt-precorrin-6B C5,C15-methyltransferase: cbiE.
9) Precorrin 8X <=> Hydrogenobyrinate (R05177, EC 5.4.99.61). Catalysed by precorrin-8X/cobalt-precorrin-8 methylmutase: KSS94_23970.
10) Hydrogenobyrinate <=> Hydrogenobyrinate a,c diamide. Hydrogenobyrinate + 2 L-Glutamine + 2 ATP + 2 H2O <=> Hydrogenobyrinate a,c diamide + 2 Orthophosphate + 2 L-Glutamate + 2 ADP (R05224, EC 6.3.5.9). Catalysed by cobyrinic acid a,c-diamide synthase: KSS94_06515.
11) Hydrogenobyrinate a,c diamide <=> Cob(II)yrinate a,c diamide. Hydrogenobyrinate a,c diamide + Cobalt ion + ATP + H2O <=> Cob(II)yrinate a,c diamide + Orthophosphate + ADP + H+ (R05227, EC 6.6.1.2). Catalysed by cobaltochelatase CobN: cobN (KSS94_13300).

## KDO2-lipid A biosynthesis, Raetz pathway, LpxL-LpxM type (module M00060, partly present)
1) UDP-N-acetyl-alpha-D-glucosamine <=> UDP-3-O-(3-hydroxytetradecanoyl)-N-acetylglucosamine. (3R)-3-Hydroxytetradecanoyl-[acyl-carrier protein] + UDP-N-acetyl-alpha-D-glucosamine <=> Acyl-carrier protein + UDP-3-O-(3-hydroxytetradecanoyl)-N-acetylglucosamine (R04567, EC 2.3.1.129). Catalysed by UDP-N-acetylglucosamine acyltransferase: lpxA (KSS94_20900).
2) UDP-3-O-(3-hydroxytetradecanoyl)-N-acetylglucosamine <=> UDP-3-O-(3-hydroxytetradecanoyl)-D-glucosamine. UDP-3-O-(3-hydroxytetradecanoyl)-N-acetylglucosamine + H2O <=> UDP-3-O-(3-hydroxytetradecanoyl)-D-glucosamine + Acetate (R04587, EC 3.5.1.108). Catalysed by UDP-3-O-[3-hydroxymyristoyl] N-acetylglucosamine deacetylase: lpxC (KSS94_04925).
3) UDP-3-O-(3-hydroxytetradecanoyl)-D-glucosamine <=> UDP-2,3-bis(3-hydroxytetradecanoyl)glucosamine. UDP-3-O-(3-hydroxytetradecanoyl)-D-glucosamine + (3R)-3-Hydroxytetradecanoyl-[acyl-carrier protein] <=> UDP-2,3-bis(3-hydroxytetradecanoyl)glucosamine + Acyl-carrier protein (R04550, EC 2.3.1.191). Catalysed by UDP-3-O-[3-hydroxymyristoyl] glucosamine N-acyltransferase: lpxD (KSS94_20910).
4) UDP-2,3-bis(3-hydroxytetradecanoyl)glucosamine <=> Lipid X. UDP-2,3-bis(3-hydroxytetradecanoyl)glucosamine + H2O <=> UMP + Lipid X (R04549, EC 3.6.1.54). Catalysed by UDP-2,3-diacylglucosamine hydrolase: KSS94_11270.
5) UDP-2,3-bis(3-hydroxytetradecanoyl)glucosamine + Lipid X <=> Lipid A disaccharide. UDP-2,3-bis(3-hydroxytetradecanoyl)glucosamine + Lipid X <=> UDP + Lipid A disaccharide (R04606, EC 2.4.1.182). Catalysed by lipid-A-disaccharide synthase: lpxB (KSS94_20895).
6) Lipid A disaccharide <=> 2,3,2'3'-Tetrakis(3-hydroxytetradecanoyl)-D-glucosaminyl-1,6-beta-D-glucosamine 1,4'-bisphosphate. ATP + Lipid A disaccharide <=> ADP + 2,3,2'3'-Tetrakis(3-hydroxytetradecanoyl)-D-glucosaminyl-1,6-beta-D-glucosamine 1,4'-bisphosphate (R04657, EC 2.7.1.130). Catalysed by tetraacyldisaccharide 4'-kinase: lpxK (KSS94_07715).
7) 2,3,2'3'-Tetrakis(3-hydroxytetradecanoyl)-D-glucosaminyl-1,6-beta-D-glucosamine 1,4'-bisphosphate <=> 3-Deoxy-D-manno-octulosonyl-lipid IV(A). 2,3,2'3'-Tetrakis(3-hydroxytetradecanoyl)-D-glucosaminyl-1,6-beta-D-glucosamine 1,4'-bisphosphate + CMP-3-deoxy-D-manno-octulosonate <=> 3-Deoxy-D-manno-octulosonyl-lipid IV(A) + CMP (R04658, EC 2.4.99.12). Catalysed by 3-deoxy-D-manno-octulosonic-acid transferase: waaA (KSS94_24430).
8) 3-Deoxy-D-manno-octulosonyl-lipid IV(A) <=> KDO2-lipid IVA. 3-Deoxy-D-manno-octulosonyl-lipid IV(A) + CMP-3-deoxy-D-manno-octulosonate <=> KDO2-lipid IVA + CMP (R05074, EC 2.4.99.13). Catalysed by 3-deoxy-D-manno-octulosonic-acid transferase: waaA.
9) KDO2-lipid IVA <=> Lauroyl-KDO2-lipid IV(A). Dodecanoyl-[acyl-carrier protein] + KDO2-lipid IVA <=> Lauroyl-KDO2-lipid IV(A) + Acyl-carrier protein (R05146, EC 2.3.1.241). Catalysed by Kdo2-lipid IVA lauroyltransferase/acyltransferase: KSS94_00085, KSS94_06905.
10) Lauroyl-KDO2-lipid IV(A) <=> KDO2-lipid A. Reaction R05075. No gene is listed for this step.

## Reductive citrate cycle (Arnon-Buchanan cycle) (module M00173, partly present)
1) Acetyl-CoA <=> Pyruvate. Reaction R01196 or R10866. No gene is listed for this step.
2) Pyruvate <=> Phosphoenolpyruvate. ATP + Pyruvate + H2O <=> AMP + Phosphoenolpyruvate + Orthophosphate (R00199, EC 2.7.9.2). Catalysed by pyruvate, water dikinase: ppsA (KSS94_08255), ppsA (KSS94_12185).
3) Phosphoenolpyruvate <=> Oxaloacetate. Orthophosphate + Oxaloacetate <=> H2O + Phosphoenolpyruvate + CO2 (R00345, EC 4.1.1.31). Catalysed by phosphoenolpyruvate carboxylase: ppc (KSS94_21120).
- Alternative to steps 2-3: Pyruvate <=> Oxaloacetate. ATP + Pyruvate + HCO3- <=> ADP + Orthophosphate + Oxaloacetate (R00344, EC 6.4.1.1). Catalysed by pyruvate carboxylase subunit A: KSS94_26825; pyruvate carboxylase subunit B: oadA (KSS94_26820).
4) Oxaloacetate <=> (S)-Malate. Reaction R00342. No gene is listed for this step.
5) (S)-Malate <=> Fumarate. Reaction R01082 (KSS94_05185, KSS94_07015, KSS94_21980), as in step 9 of module M00009.
6) Fumarate <=> Succinate. Reaction R02164 (sdhA, KSS94_18260, sdhC, sdhD), as in step 8 of module M00009.
7) Succinate <=> Succinyl-CoA. Reaction R00405 (sucD, sucC), as in step 7 of module M00009.
8) Succinyl-CoA <=> 2-Oxoglutarate. Reaction R01197. No gene is listed for this step.
9) 2-Oxoglutarate <=> Isocitrate. Reaction R00267 (KSS94_10855, icd), as in step 3 of module M00009.
10) Isocitrate <=> cis-Aconitate. Reaction R01900 (acnA, acnB), as in step 2 of module M00009.
11) cis-Aconitate <=> Citrate. Reaction R01325 (acnA, acnB), as in step 2 of module M00009.
12) Citrate <=> (3S)-Citryl-CoA. Reaction R01322. No gene is listed for this step.
13) (3S)-Citryl-CoA <=> Oxaloacetate + Acetyl-CoA. Reaction R00354. No gene is listed for this step.

## Methionine biosynthesis, aspartate => homoserine => methionine (module M00017, partly present)
1) L-Aspartate <=> 4-Phospho-L-aspartate. Reaction R00480 (KSS94_19490), as in step 1 of module M00016.
2) 4-Phospho-L-aspartate <=> L-Aspartate 4-semialdehyde. Reaction R02291 (asd), as in step 2 of module M00016.
3) L-Aspartate 4-semialdehyde <=> L-Homoserine. Reaction R01773 (KSS94_21315), as in step 3 of module M00018. Alternatively: Reaction R01775 (KSS94_21315), as in step 3 of module M00018.
4) L-Homoserine <=> O-Succinyl-L-homoserine. Succinyl-CoA + L-Homoserine <=> CoA + O-Succinyl-L-homoserine (R01777, EC 2.3.1.46). Catalysed by homoserine O-acetyltransferase/O-succinyltransferase: KSS94_25425.
5) O-Succinyl-L-homoserine <=> L-Cystathionine. Reaction R03260. No gene is listed for this step.
6) From the product of step 3: L-Homoserine <=> O-Phospho-L-homoserine. Reaction R01771 (KSS94_00365), as in step 4 of module M00018.
7) O-Phospho-L-homoserine <=> L-Cystathionine. Reaction R13363. No gene is listed for this step.
8) L-Cystathionine <=> L-Homocysteine. Reaction R01286. No gene is listed for this step.
9) L-Homocysteine <=> L-Methionine. 5-Methyltetrahydrofolate + L-Homocysteine <=> Tetrahydrofolate + L-Methionine (R00946, EC 2.1.1.13). Catalysed by 5-methyltetrahydrofolate--homocysteine methyltransferase: metH (KSS94_15795). Alternatively: 5-Methyltetrahydropteroyltri-L-glutamate + L-Homocysteine <=> Tetrahydropteroyltri-L-glutamate + L-Methionine (R04405, EC 2.1.1.14). Catalysed by 5-methyltetrahydropteroyltriglutamate--homocysteine methyltransferase: KSS94_04225, KSS94_10465.

## C5 isoprenoid biosynthesis, non-mevalonate pathway (module M00096, partly present)
1) D-Glyceraldehyde 3-phosphate + Pyruvate <=> 1-Deoxy-D-xylulose 5-phosphate. Pyruvate + D-Glyceraldehyde 3-phosphate <=> 1-Deoxy-D-xylulose 5-phosphate + CO2 (R05636, EC 2.2.1.7). Catalysed by 1-deoxy-D-xylulose-5-phosphate synthase: dxs (KSS94_02955).
2) 1-Deoxy-D-xylulose 5-phosphate <=> 2-C-Methyl-D-erythritol 4-phosphate. 2-C-Methyl-D-erythritol 4-phosphate + NADP+ <=> 1-Deoxy-D-xylulose 5-phosphate + NADPH + H+ (R05688, EC 1.1.1.267). Catalysed by 1-deoxy-D-xylulose-5-phosphate reductoisomerase: ispC (KSS94_20930).
3) 2-C-Methyl-D-erythritol 4-phosphate <=> 4-(Cytidine 5'-diphospho)-2-C-methyl-D-erythritol. 2-C-Methyl-D-erythritol 4-phosphate + CTP <=> 4-(Cytidine 5'-diphospho)-2-C-methyl-D-erythritol + Diphosphate (R05633, EC 2.7.7.60). Catalysed by 2-C-methyl-D-erythritol 4-phosphate cytidylyltransferase: ispD (KSS94_20850).
4) 4-(Cytidine 5'-diphospho)-2-C-methyl-D-erythritol <=> 2-Phospho-4-(cytidine 5'-diphospho)-2-C-methyl-D-erythritol. 4-(Cytidine 5'-diphospho)-2-C-methyl-D-erythritol + ATP <=> 2-Phospho-4-(cytidine 5'-diphospho)-2-C-methyl-D-erythritol + ADP (R05634, EC 2.7.1.148). Catalysed by 4-diphosphocytidyl-2-C-methyl-D-erythritol kinase: ispE (KSS94_23030).
5) 2-Phospho-4-(cytidine 5'-diphospho)-2-C-methyl-D-erythritol <=> 2-C-Methyl-D-erythritol 2,4-cyclodiphosphate. 2-Phospho-4-(cytidine 5'-diphospho)-2-C-methyl-D-erythritol <=> 2-C-Methyl-D-erythritol 2,4-cyclodiphosphate + CMP (R05637, EC 4.6.1.12). Catalysed by 2-C-methyl-D-erythritol 2,4-cyclodiphosphate synthase: ispF (KSS94_20830).
6) 2-C-Methyl-D-erythritol 2,4-cyclodiphosphate <=> 1-Hydroxy-2-methyl-2-butenyl 4-diphosphate. 2-C-Methyl-D-erythritol 2,4-cyclodiphosphate + 2 Reduced ferredoxin <=> 1-Hydroxy-2-methyl-2-butenyl 4-diphosphate + H2O + 2 Oxidized ferredoxin (R08689, EC 1.17.7.1). Catalysed by (E)-4-hydroxy-3-methylbut-2-enyl-diphosphate synthase: ispG (KSS94_22280). Alternatively: 1-Hydroxy-2-methyl-2-butenyl 4-diphosphate + H2O + Oxidized flavodoxin <=> 2-C-Methyl-D-erythritol 2,4-cyclodiphosphate + Reduced flavodoxin (R10859, EC 1.17.7.3). Catalysed by (E)-4-hydroxy-3-methylbut-2-enyl-diphosphate synthase: ispG.
7) 1-Hydroxy-2-methyl-2-butenyl 4-diphosphate <=> Isopentenyl diphosphate. 1-Hydroxy-2-methyl-2-butenyl 4-diphosphate + 2 Reduced ferredoxin + 2 H+ <=> Isopentenyl diphosphate + 2 Oxidized ferredoxin + H2O (R05884, EC 1.17.7.4). Catalysed by 4-hydroxy-3-methylbut-2-en-1-yl diphosphate reductase: ispH (KSS94_04050).
8) Isopentenyl diphosphate <=> Dimethylallyl diphosphate. Reaction R01123. No gene is listed for this step.

## Pimeloyl-ACP biosynthesis, BioC-BioH pathway, malonyl-ACP => pimeloyl-ACP (module M00572, partly present)
1) Malonyl-[acyl-carrier protein] <=> Malonyl-[acp] methyl ester. S-Adenosyl-L-methionine + Malonyl-[acyl-carrier protein] <=> S-Adenosyl-L-homocysteine + Malonyl-[acp] methyl ester (R09543, EC 2.1.1.197). Catalysed by malonyl-CoA O-methyltransferase: bioC (KSS94_02100).
2) Malonyl-[acp] methyl ester <=> 3-Ketoglutaryl-[acp] methyl ester. Malonyl-[acp] methyl ester + Malonyl-[acyl-carrier protein] <=> 3-Ketoglutaryl-[acp] methyl ester + CO2 + Acyl-carrier protein (R10115, EC 2.3.1.179, 2.3.1.41). Catalysed by 3-oxoacyl-[acyl-carrier-protein] synthase I: fabB; 3-oxoacyl-[acyl-carrier-protein] synthase II: fabF.
3) 3-Ketoglutaryl-[acp] methyl ester <=> 3-Hydroxyglutaryl-[acp] methyl ester. 3-Ketoglutaryl-[acp] methyl ester + NADPH + H+ <=> 3-Hydroxyglutaryl-[acp] methyl ester + NADP+ (R10116, EC 1.1.1.100). Catalysed by 3-oxoacyl-[acyl-carrier protein] reductase: KSS94_07440, fabG, KSS94_12205, KSS94_23715.
4) 3-Hydroxyglutaryl-[acp] methyl ester <=> Enoylglutaryl-[acp] methyl ester. 3-Hydroxyglutaryl-[acp] methyl ester <=> Enoylglutaryl-[acp] methyl ester + H2O (R10117, EC 4.2.1.59). Catalysed by 3-hydroxyacyl-[acyl-carrier-protein] dehydratase: fabZ.
5) Enoylglutaryl-[acp] methyl ester <=> Glutaryl-[acp] methyl ester. Reaction R10118. No gene is listed for this step.
6) Glutaryl-[acp] methyl ester <=> 3-Ketopimeloyl-[acp] methyl ester. Glutaryl-[acp] methyl ester + Malonyl-[acyl-carrier protein] <=> 3-Ketopimeloyl-[acp] methyl ester + CO2 + Acyl-carrier protein (R10119, EC 2.3.1.179, 2.3.1.41). Catalysed by 3-oxoacyl-[acyl-carrier-protein] synthase I: fabB; 3-oxoacyl-[acyl-carrier-protein] synthase II: fabF.
7) 3-Ketopimeloyl-[acp] methyl ester <=> 3-Hydroxypimeloyl-[acp] methyl ester. 3-Ketopimeloyl-[acp] methyl ester + NADPH + H+ <=> 3-Hydroxypimeloyl-[acp] methyl ester + NADP+ (R10120, EC 1.1.1.100). Catalysed by 3-oxoacyl-[acyl-carrier protein] reductase: KSS94_07440, fabG, KSS94_12205, KSS94_23715.
8) 3-Hydroxypimeloyl-[acp] methyl ester <=> Enoylpimeloyl-[acp] methyl ester. 3-Hydroxypimeloyl-[acp] methyl ester <=> Enoylpimeloyl-[acp] methyl ester + H2O (R10121, EC 4.2.1.59). Catalysed by 3-hydroxyacyl-[acyl-carrier-protein] dehydratase: fabZ.
9) Enoylpimeloyl-[acp] methyl ester <=> Pimeloyl-[acyl-carrier protein] methyl ester. Reaction R10122. No gene is listed for this step.
10) Pimeloyl-[acyl-carrier protein] methyl ester <=> Pimeloyl-[acyl-carrier protein]. Pimeloyl-[acyl-carrier protein] methyl ester + H2O <=> Pimeloyl-[acyl-carrier protein] + Methanol (R09725, EC 3.1.1.85). Catalysed by pimeloyl-[acyl-carrier protein] methyl ester esterase: KSS94_02095.

## Lysine degradation, bacteria, L-lysine => D-lysine => succinate (module M00960, partly present)
1) L-Lysine <=> D-Lysine. Reaction R00460. No gene is listed for this step.
2) D-Lysine <=> 6-Amino-2-oxohexanoate (R13034). Catalysed by D-lysine oxidase: KSS94_14755.
3) 6-Amino-2-oxohexanoate <=> Delta1-Piperideine-2-carboxylate. 6-Amino-2-oxohexanoate <=> Delta1-Piperideine-2-carboxylate + H2O (R04175). Non-enzymatic.
4) Delta1-Piperideine-2-carboxylate <=> L-Pipecolate. L-Pipecolate + NADP+ <=> Delta1-Piperideine-2-carboxylate + NADPH + H+ (R02203, EC 1.5.1.21). Catalysed by delta1-piperideine-2-carboxylate reductase: KSS94_14750.
5) L-Pipecolate <=> (S)-2,3,4,5-Tetrahydropyridine-2-carboxylate. (S)-2,3,4,5-Tetrahydropyridine-2-carboxylate <=> L-Pipecolate (R08414). Catalysed by L-pipecolate oxidase: KSS94_26355.
6) (S)-2,3,4,5-Tetrahydropyridine-2-carboxylate <=> L-2-Aminoadipate 6-semialdehyde. Reaction R02317. No gene is listed for this step.
7) L-2-Aminoadipate 6-semialdehyde <=> L-2-Aminoadipate (R13037). Catalysed by L-aminoadipate-semialdehyde dehydrogenase: KSS94_26360.
8) L-2-Aminoadipate <=> 2-Oxoadipate. L-2-Aminoadipate + 2-Oxoglutarate <=> 2-Oxoadipate + L-Glutamate (R01939, EC 2.6.1.39). Catalysed by 2-aminoadipate transaminase: KSS94_16410; 2-aminoadipate transaminase: KSS94_17475.
9) 2-Oxoadipate <=> (R)-2-Hydroxyglutarate. 2-Oxoadipate + Oxygen <=> (R)-2-Hydroxyglutarate + CO2 (R13011, EC 1.13.11.93). Catalysed by 2-oxoadipate dioxygenase/decarboxylase: KSS94_26370.
10) (R)-2-Hydroxyglutarate <=> 2-Oxoglutarate (R13036, EC 1.1.-.-). Catalysed by (R)-2-hydroxyglutarate dehydrogenase: KSS94_19595.
11) 2-Oxoglutarate <=> Succinate. Reaction R12216. No gene is listed for this step.

## Thiamine biosynthesis, prokaryotes, AIR (+ DXP/glycine) => TMP/TPP (module M00895, partly present)
1) Sulfur-carrier protein <=> Adenylyl-[sulfur-carrier protein]. Reaction R07459. No gene is listed for this step.
2) Adenylyl-[sulfur-carrier protein] <=> Thiocarboxy-[sulfur-carrier protein]. [Enzyme]-S-sulfanylcysteine + Adenylyl-[sulfur-carrier protein] + Reduced acceptor <=> AMP + Thiocarboxy-[sulfur-carrier protein] + [Enzyme]-cysteine + Acceptor (R07461, EC 2.8.1.4). Catalysed by tRNA uracil 4-sulfurtransferase: thiI (KSS94_25090).
3) New starting compound: Glycine <=> Iminoglycine. Glycine + Oxygen <=> Iminoglycine + Hydrogen peroxide (R07463, EC 1.4.3.19). Catalysed by glycine oxidase: thiO (KSS94_04080).
4) 1-Deoxy-D-xylulose 5-phosphate + Iminoglycine + Thiocarboxy-[sulfur-carrier protein] <=> 2-[(2R,5Z)-2-Carboxy-4-methylthiazol-5(2H)-ylidene]ethyl phosphate. 1-Deoxy-D-xylulose 5-phosphate + Iminoglycine + Thiocarboxy-[sulfur-carrier protein] <=> 2-[(2R,5Z)-2-Carboxy-4-methylthiazol-5(2H)-ylidene]ethyl phosphate + Sulfur-carrier protein + 2 H2O (R10247, EC 2.8.1.10). Catalysed by thiazole synthase: KSS94_25465.
5) 2-[(2R,5Z)-2-Carboxy-4-methylthiazol-5(2H)-ylidene]ethyl phosphate <=> 2-(2-Carboxy-4-methylthiazol-5-yl)ethyl phosphate. Reaction R09977. No gene is listed for this step.
6) New starting compound: Aminoimidazole ribotide <=> 4-Amino-2-methyl-5-(phosphooxymethyl)pyrimidine. Aminoimidazole ribotide + S-Adenosyl-L-methionine <=> 4-Amino-2-methyl-5-(phosphooxymethyl)pyrimidine + 5'-Deoxyadenosine + L-Methionine + Formate + CO (R03472, EC 4.1.99.17). Catalysed by phosphomethylpyrimidine synthase: thiC (KSS94_24420).
7) 4-Amino-2-methyl-5-(phosphooxymethyl)pyrimidine <=> 4-Amino-5-hydroxymethyl-2-methylpyrimidine diphosphate. ATP + 4-Amino-2-methyl-5-(phosphooxymethyl)pyrimidine <=> ADP + 4-Amino-5-hydroxymethyl-2-methylpyrimidine diphosphate (R04509, EC 2.7.4.7). Catalysed by hydroxymethylpyrimidine/phosphomethylpyrimidine kinase: KSS94_03300.
8) 4-Amino-5-hydroxymethyl-2-methylpyrimidine diphosphate + 2-(2-Carboxy-4-methylthiazol-5-yl)ethyl phosphate <=> Thiamin monophosphate. 4-Amino-5-hydroxymethyl-2-methylpyrimidine diphosphate + 2-(2-Carboxy-4-methylthiazol-5-yl)ethyl phosphate <=> Thiamin monophosphate + Diphosphate + CO2 (R10712, EC 2.5.1.3). Catalysed by thiamine-phosphate pyrophosphorylase: thiE (KSS94_03295).
9) Thiamin monophosphate <=> Thiamin diphosphate. ATP + Thiamin monophosphate <=> ADP + Thiamin diphosphate (R00617, EC 2.7.4.16). Catalysed by thiamine-monophosphate kinase: thiL (KSS94_02920).

## De novo pyrimidine biosynthesis, glutamine (+ PRPP) => UMP (module M00051, partly present)
1) L-Glutamine <=> Carbamoyl phosphate. 2 ATP + L-Glutamine + HCO3- + H2O <=> 2 ADP + Orthophosphate + L-Glutamate + Carbamoyl phosphate (R00575, EC 6.3.5.5). Catalysed by carbamoyl-phosphate synthase large subunit: carB (KSS94_03705); carbamoyl-phosphate synthase small subunit: carA (KSS94_03700).
2) Carbamoyl phosphate <=> N-Carbamoyl-L-aspartate. Carbamoyl phosphate + L-Aspartate <=> Orthophosphate + N-Carbamoyl-L-aspartate (R01397, EC 2.1.3.2). Catalysed by aspartate carbamoyltransferase catalytic subunit: KSS94_24850.
3) N-Carbamoyl-L-aspartate <=> (S)-Dihydroorotate. (S)-Dihydroorotate + H2O <=> N-Carbamoyl-L-aspartate (R01993, EC 3.5.2.3). Catalysed by dihydroorotase: pyrC (KSS94_05875), KSS94_12915, KSS94_24855.
4) (S)-Dihydroorotate <=> Orotate. (S)-Dihydroorotate + Quinone <=> Orotate + Hydroquinone (R01868, EC 1.3.5.2). Catalysed by dihydroorotate dehydrogenase: KSS94_08315.
5) Orotate + 5-Phospho-alpha-D-ribose 1-diphosphate <=> Orotidine 5'-phosphate. Orotidine 5'-phosphate + Diphosphate <=> Orotate + 5-Phospho-alpha-D-ribose 1-diphosphate (R01870, EC 2.4.2.10). Catalysed by orotate phosphoribosyltransferase: pyrE (KSS94_26545).
6) Orotidine 5'-phosphate <=> UMP. Orotidine 5'-phosphate <=> UMP + CO2 (R00965, EC 4.1.1.23). Catalysed by orotidine-5'-phosphate decarboxylase: pyrF (KSS94_07210).

## Formaldehyde assimilation, serine pathway (module M00346, partly present)
1) Glycine <=> L-Serine. Reaction R00945 (KSS94_01840, KSS94_23325), as in step 4 of module M00975.
2) L-Serine <=> Hydroxypyruvate. Reaction R00588. No gene is listed for this step.
3) Hydroxypyruvate <=> D-Glycerate. D-Glycerate + NAD+ <=> Hydroxypyruvate + NADH + H+ (R01388, EC 1.1.1.29, 1.1.1.81). Catalysed by glycerate dehydrogenase: KSS94_15145, KSS94_22855; glyoxylate/hydroxypyruvate/2-ketogluconate reductase: KSS94_04480.
4) D-Glycerate <=> 2-Phospho-D-glycerate. D-Glycerate + ATP <=> 2-Phospho-D-glycerate + ADP (R08572, EC 2.7.1.165). Catalysed by glycerate 2-kinase: KSS94_12850; glycerate 2-kinase: KSS94_18875.
5) 2-Phospho-D-glycerate <=> Phosphoenolpyruvate. Reaction R00658 (eno), as in step 2 of module M00003.
6) Phosphoenolpyruvate <=> Oxaloacetate. Reaction R00345 (ppc), as in step 3 of module M00173.
7) Oxaloacetate <=> (S)-Malate. Reaction R00342. No gene is listed for this step.
8) (S)-Malate <=> L-Malyl-CoA. Reaction R01256. No gene is listed for this step.
9) L-Malyl-CoA <=> Glyoxylate. Reaction R00473. No gene is listed for this step.
10) Glyoxylate <=> Glycine. Reaction R00588. No gene is listed for this step.

## Glyoxylate cycle (module M00012, partly present)
1) Acetyl-CoA + Oxaloacetate <=> Citrate. Reaction R00351 (gltA, prpC), as in step 1 of module M00009.
2) Citrate <=> cis-Aconitate. Reaction R01325 (acnA, acnB), as in step 2 of module M00009.
3) cis-Aconitate <=> Isocitrate. Reaction R01900 (acnA, acnB), as in step 2 of module M00009.
